Benzoate degradation - Pseudomonas putida NBRC 14164
KEGG pathway ppun00362
Organism: Pseudomonas putida NBRC 14164 (Prokaryotes > Bacteria > other Gammaproteobacteria > Pseudomonas)
Derived from the reference map by orthology, which does not show that the pathway is active here.
Class: Metabolism > Xenobiotics biodegradation and metabolism

Catechol ortho-cleavage, catechol => 3-oxoadipate (module M00568, complete in this genome):
(1) Catechol => cis,cis-Muconate. Catechol + Oxygen <=> cis,cis-Muconate (R00817, EC 1.13.11.1). Catalysed by catechol 1,2-dioxygenase: catA (PP4_21190), catA2 (PP4_48170).
(2) cis,cis-Muconate <=> (S)-5-Oxo-2,5-dihydrofuran-2-acetate (R06989, EC 5.5.1.1). Catalysed by muconate cycloisomerase: catB (PP4_21170).
(3) (S)-5-Oxo-2,5-dihydrofuran-2-acetate <=> 2-Oxo-2,3-dihydrofuran-5-acetate (R06990, EC 5.3.3.4). Catalysed by muconolactone D-isomerase: catC (PP4_21180).
(4) 2-Oxo-2,3-dihydrofuran-5-acetate => 3-Oxoadipate. 2-Oxo-2,3-dihydrofuran-5-acetate + H2O <=> 3-Oxoadipate (R02991, EC 3.1.1.24). Catalysed by 3-oxoadipate enol-lactonase: pcaD (PP4_09280), PP4_12810.

Further reactions:
  Cyclohexane-1-carboxylate => trans-4-Hydroxycyclohexanecarboxylate. Cyclohexane-1-carboxylate + 2 Reduced ferredoxin + Oxygen + 2 H+ <=> trans-4-Hydroxycyclohexanecarboxylate + 2 Oxidized ferredoxin + H2O (R13327, EC 1.14.15.40). Catalysed by ferredoxin, 2Fe-2S: fdx (PP4_44280).
  2-Hydroxy-2,4-pentadienoate => 4-Hydroxy-2-oxopentanoate. 2-Hydroxy-2,4-pentadienoate + H2O <=> 4-Hydroxy-2-oxopentanoate (R02601, EC 4.2.1.80). Catalysed by 2-oxopent-4-enoate/cis-2-oxohex-4-enoate hydratase: PP4_27260.
  4-Hydroxy-2-oxopentanoate => Acetaldehyde + Pyruvate. Acetaldehyde + Pyruvate <=> 4-Hydroxy-2-oxopentanoate (R00750, EC 4.1.3.39). Catalysed by 4-hydroxy-2-oxovalerate/4-hydroxy-2-oxohexanoate aldolase: mhpE (PP4_27280).
  Acetaldehyde <=> Acetyl-CoA. Acetaldehyde + CoA + NAD+ <=> Acetyl-CoA + NADH + H+ (R00228, EC 1.2.1.10). Catalysed by acetaldehyde/propanal dehydrogenase: mhpF (PP4_27270).
  Benzene-1,2,4-triol => 3-Hydroxy-cis,cis-muconate. Benzene-1,2,4-triol + Oxygen <=> 3-Hydroxy-cis,cis-muconate (R04061, EC 1.13.11.37). Catalysed by hydroxyquinol 1,2-dioxygenase: PP4_21440.
  2-Maleylacetate => 3-Oxoadipate. 3-Oxoadipate + NAD+ <=> 2-Maleylacetate + NADH + H+ (R02988, EC 1.3.1.32). Catalysed by maleylacetate reductase: macA (PP4_21460).
  3-Oxoadipate => 3-Oxoadipyl-CoA. Succinyl-CoA + 3-Oxoadipate <=> Succinate + 3-Oxoadipyl-CoA (R02990, EC 2.8.3.6). Catalysed by 3-oxoadipate CoA-transferase, alpha subunit: pcaI (PP4_17680); 3-oxoadipate CoA-transferase, beta subunit: pcaJ (PP4_17670).
  3-Oxoadipyl-CoA => Succinyl-CoA + Acetyl-CoA. Succinyl-CoA + Acetyl-CoA <=> CoA + 3-Oxoadipyl-CoA (R00829, EC 2.3.1.16, 2.3.1.174). Catalysed by acetyl-CoA acyltransferase: PP4_26800, PP4_26850, PP4_35740, fadA (PP4_37130); 3-oxoadipyl-CoA thiolase: pcaF (PP4_09250), paaJ (PP4_26050).
  2-Maleylacetate => 3-Oxoadipate. 3-Oxoadipate + NADP+ <=> 2-Maleylacetate + NADPH + H+ (R02989, EC 1.3.1.32). Catalysed by maleylacetate reductase: macA.
  3,4-Dihydroxybenzoate => 3-Carboxy-cis,cis-muconate. 3,4-Dihydroxybenzoate + Oxygen <=> 3-Carboxy-cis,cis-muconate (R01631, EC 1.13.11.3). Catalysed by protocatechuate 3,4-dioxygenase, alpha subunit: pcaG (PP4_07000); protocatechuate 3,4-dioxygenase, beta subunit: pcaH (PP4_06990).
  3-Carboxy-cis,cis-muconate => 2-Carboxy-2,5-dihydro-5-oxofuran-2-acetate. 2-Carboxy-2,5-dihydro-5-oxofuran-2-acetate <=> 3-Carboxy-cis,cis-muconate (R03307, EC 5.5.1.2). Catalysed by 3-carboxy-cis,cis-muconate cycloisomerase: pcaB (PP4_09270).
  2-Carboxy-2,5-dihydro-5-oxofuran-2-acetate <=> 2-Oxo-2,3-dihydrofuran-5-acetate. 2-Carboxy-2,5-dihydro-5-oxofuran-2-acetate <=> 2-Oxo-2,3-dihydrofuran-5-acetate + CO2 (R03470, EC 4.1.1.44). Catalysed by 4-carboxymuconolactone decarboxylase: pcaC (PP4_09290), PP4_21750, PP4_47710.
  Parapyruvate => Pyruvate. Parapyruvate <=> 2 Pyruvate (R00008, EC 4.1.3.17). Catalysed by 4-hydroxy-4-methyl-2-oxoglutarate aldolase: PP4_26420, PP4_26480.
  4-Hydroxybenzoate <=> 3,4-Dihydroxybenzoate. 4-Hydroxybenzoate + Oxygen + NADPH + H+ <=> 3,4-Dihydroxybenzoate + NADP+ + H2O (R01298, EC 1.14.13.2). Catalysed by p-hydroxybenzoate 3-monooxygenase: pobA (PP4_22950).
  4-Hydroxybenzoyl-CoA => 4-Hydroxybenzoate. 4-Hydroxybenzoyl-CoA + H2O <=> 4-Hydroxybenzoate + CoA (R01301, EC 3.1.2.23). Catalysed by 4-hydroxybenzoyl-CoA thioesterase: ybgC (PP4_11570).
  3-Hydroxypimeloyl-CoA => 3-Oxopimeloyl-CoA. 3-Hydroxypimeloyl-CoA + NAD+ <=> 3-Oxopimeloyl-CoA + NADH + H+ (R05305, EC 1.1.1.35). Catalysed by 3-hydroxyacyl-CoA dehydrogenase / enoyl-CoA hydratase / 3-hydroxybutyryl-CoA epimerase / enoyl-CoA isomerase: fadB (PP4_37140); 3-hydroxyacyl-CoA dehydrogenase: PP4_35730.
  3-Oxopimeloyl-CoA => Glutaryl-CoA. 3-Oxopimeloyl-CoA + CoA <=> Glutaryl-CoA + Acetyl-CoA (R05586, EC 2.3.1.16). Catalysed by acetyl-CoA acyltransferase: PP4_26800, PP4_26850, PP4_35740, fadA.
  Glutaryl-CoA => Crotonoyl-CoA. Glutaryl-CoA + Electron-transferring flavoprotein <=> Crotonoyl-CoA + Reduced electron-transferring flavoprotein + CO2 (R02488, EC 1.3.8.6). Catalysed by glutaryl-CoA dehydrogenase: gcdH (PP4_01520).
  Crotonoyl-CoA => (S)-3-Hydroxybutanoyl-CoA. (S)-3-Hydroxybutanoyl-CoA <=> Crotonoyl-CoA + H2O (R03026, EC 4.2.1.17). Catalysed by enoyl-CoA hydratase: paaF (PP4_26090), dcaE (PP4_27160), PP4_35980; 3-hydroxyacyl-CoA dehydrogenase / enoyl-CoA hydratase / 3-hydroxybutyryl-CoA epimerase / enoyl-CoA isomerase: fadB.
  (S)-3-Hydroxybutanoyl-CoA => Acetoacetyl-CoA. (S)-3-Hydroxybutanoyl-CoA + NADP+ <=> Acetoacetyl-CoA + NADPH + H+ (R01976, EC 1.1.1.157). Catalysed by 3-hydroxybutyryl-CoA dehydrogenase: PP4_20330, paaH (PP4_26070).
  Acetoacetyl-CoA => Acetyl-CoA. 2 Acetyl-CoA <=> CoA + Acetoacetyl-CoA (R00238, EC 2.3.1.16, 2.3.1.9). Catalysed by acetyl-CoA C-acetyltransferase: PP4_26800, PP4_26850, PP4_35740, PP4_06550, PP4_07210, PP4_20340, PP4_36000; acetyl-CoA acyltransferase: PP4_26800, PP4_26850, PP4_35740, fadA.
  (1E)-4-Oxobut-1-ene-1,2,4-tricarboxylate => 4-Carboxy-4-hydroxy-2-oxoadipate. 4-Carboxy-4-hydroxy-2-oxoadipate <=> (1E)-4-Oxobut-1-ene-1,2,4-tricarboxylate + H2O (R04478, EC 4.2.1.83). Catalysed by 4-oxalomesaconate hydratase: PP4_26430.
  4-Carboxy-4-hydroxy-2-oxoadipate <=> Oxaloacetate + Pyruvate (R00350, EC 4.1.3.17). Catalysed by 4-hydroxy-4-methyl-2-oxoglutarate aldolase: PP4_26420, PP4_26480.
  (1E)-4-Oxobut-1-ene-1,2,4-tricarboxylate <=> (1E,3E)-4-Hydroxybuta-1,3-diene-1,2,4-tricarboxylate (R07839, EC 5.3.2.8). Catalysed by 4-oxalomesaconate tautomerase: PP4_26410.
  Benzoate => (1R,6S)-1,6-Dihydroxycyclohexa-2,4-diene-1-carboxylate. Benzoate + NADH + H+ + Oxygen <=> (1R,6S)-1,6-Dihydroxycyclohexa-2,4-diene-1-carboxylate + NAD+ (R05621, EC 1.14.12.10). Catalysed by benzoate/toluate 1,2-dioxygenase subunit alpha: benA (PP4_25370), benA (PP4_48210); benzoate/toluate 1,2-dioxygenase subunit beta: benB (PP4_25380), benB (PP4_48200); benzoate/toluate 1,2-dioxygenase reductase component: benC (PP4_25390), benC (PP4_48190).
  (1R,6S)-1,6-Dihydroxycyclohexa-2,4-diene-1-carboxylate => Catechol. (1R,6S)-1,6-Dihydroxycyclohexa-2,4-diene-1-carboxylate + NAD+ <=> Catechol + NADH + CO2 + H+ (R00813, EC 1.3.1.25). Catalysed by dihydroxycyclohexadiene carboxylate dehydrogenase: benD (PP4_25400), benD (PP4_48180).
  Benzoate => (1R,6S)-1,6-Dihydroxycyclohexa-2,4-diene-1-carboxylate. Benzoate + NADPH + H+ + Oxygen <=> (1R,6S)-1,6-Dihydroxycyclohexa-2,4-diene-1-carboxylate + NADP+ (R05622, EC 1.14.12.10). Catalysed by benzoate/toluate 1,2-dioxygenase subunit alpha: benA; benzoate/toluate 1,2-dioxygenase subunit beta: benB; benzoate/toluate 1,2-dioxygenase reductase component: benC.

Compounds on the reference map, across all species:
Pyruvate; Acetyl-CoA; Oxaloacetate; Acetaldehyde; Catechol; Succinyl-CoA; Phenol; 4-Hydroxybenzoate; Benzoate; 2,3-Dihydroxybenzoate; 3,4-Dihydroxybenzoate; Acetoacetyl-CoA; Benzoyl-CoA; Glutaryl-CoA; Hydroquinone; 3-Hydroxybenzoate; 2-Hydroxy-2,4-pentadienoate; 2,5-Dihydroxybenzoate; 2-Hydroxymuconate semialdehyde; 3-Oxoadipate; Crotonoyl-CoA; Pimeloyl-CoA; (S)-3-Hydroxybutanoyl-CoA; 3-Carboxy-cis,cis-muconate; 2-Carboxy-2,5-dihydro-5-oxofuran-2-acetate; Benzene; Resorcinol; 2-Maleylacetate; 3-Oxoadipyl-CoA; Glutaconyl-1-CoA; cis,cis-Muconate; 2-Hydroxymuconate; 4-Methoxybenzoate; Benzene-1,2,4-triol; 4-Hydroxybenzoyl-CoA; gamma-Oxalocrotonate; 2-Oxo-2,3-dihydrofuran-5-acetate; 4-Hydroxy-2-oxopentanoate; 2-Pyrone-4,6-dicarboxylate; 3-Hydroxy-cis,cis-muconate; 4-Oxocyclohexanecarboxylate; cis-1,2-Dihydrobenzene-1,2-diol; 4-Carboxy-4-hydroxy-2-oxoadipate; (1E,3E)-4-Hydroxybuta-1,3-diene-1,2,4-tricarboxylate; trans-4-Hydroxycyclohexanecarboxylate; (1E)-4-Oxobut-1-ene-1,2,4-tricarboxylate; 3-Carboxy-2-hydroxymuconate semialdehyde; 4-Carboxy-2-hydroxymuconate semialdehyde; 3-Carboxy-2,5-dihydro-5-oxofuran-2-acetate; 2-Hydroxy-2-hydropyrone-4,6-dicarboxylate; Parapyruvate; 4-Methylene-2-oxoglutarate; (1R,6S)-1,6-Dihydroxycyclohexa-2,4-diene-1-carboxylate; Cyclohexa-1,5-diene-1-carbonyl-CoA; 2-Aminobenzenesulfonate; 3-Sulfocatechol; 3-Hydroxypimeloyl-CoA; 3-Oxopimeloyl-CoA; 6-Carboxyhex-2-enoyl-CoA; 6-Hydroxycyclohex-1-ene-1-carbonyl-CoA; Cyclohexa-2,5-diene-1-carbonyl-CoA; Cyclohexa-1,4-diene-1-carbonyl-CoA; Cyclohex-1-ene-1-carbonyl-CoA; 2-Hydroxycyclohexane-1-carbonyl-CoA; 2-Oxocyclohexane-1-carbonyl-CoA; 6-Oxocyclohex-1-ene-1-carbonyl-CoA; Cyclohexane-1-carboxylate; Cyclohexane-1-carbonyl-CoA; 5-Carboxy-2-pentenoyl-CoA; (S)-5-Oxo-2,5-dihydrofuran-2-acetate; 3,4-Didehydroadipyl-CoA; 3,4-Didehydroadipyl-CoA semialdehyde; 2,3-Epoxy-2,3-dihydrobenzoyl-CoA; 2,6-Dihydroxybenzoate; cis-4-Hydroxycyclohexane-1-carboxylate; 4-Oxocyclohex-2-ene-1-carboxylate; 4-Oxocyclohex-2,5-dienecarboxylate

Modules complete in this genome:
  Benzoate degradation, benzoate => catechol / methylbenzoate => methylcatechol (M00551)
  Catechol ortho-cleavage, catechol => 3-oxoadipate (M00568)

Related pathways:
  Glycolysis / Gluconeogenesis; Citrate cycle (TCA cycle); Tyrosine metabolism; Phenylalanine metabolism; Chlorocyclohexane and chlorobenzene degradation; Aminobenzoate degradation; Folate biosynthesis
